One subsystem of Lactobacillus sp. UMNPBX1 (Tjmoutinho/Lactobacillus), a genome-scale metabolic model of Lactobacillus sp. UMNPBX1: 7 reactions and 5 genes.
The model file names no subsystems; reactions are grouped by the subsystem or pathway that their identifiers have in BiGG, VMH, KEGG or MetaCyc, so a group may be only a fragment of its pathway.

reaction | equation | compartment | EC | gene rule | PMID
UDP-N-acetylmuramoyl-L-alanyl-D-glutamate:L-lysine gamma-ligase (ADP-forming) | ATP + L-Lysine + UDP-N-acetylmuramoyl-L-alanyl-D-glutamate ⇌ ADP + Phosphate + H+ + UDP-N-acetylmuramoyl-L-alanyl-D-glutamyl-L-lysine | cytosol | 6.3.2.7 | 2042046_._3_._peg_._2195 | -
Undecaprenyl-diphosphate phosphohydrolase | H2O + Bactoprenyl diphosphate → Phosphate + 2 H+ + Undecaprenylphosphate | cytosol | 3.6.1.27 | 2042046_._3_._peg_._664 | -
UDPMurAc(oyl-L-Ala-D-gamma-Glu-L-Lys-D-Ala-D-Ala):undecaprenyl-phosphate phospho-N-acetylmuramoyl-pentapeptide-transferase | Undecaprenylphosphate + UDPMurAc(oyl-L-Ala-D-gamma-Glu-L-Lys-D-Ala-D-Ala) ⇌ UMP + MurAc(oyl-L-Ala-D-gamma-Glu-L-Lys-D-Ala-D-Ala)-diphospho- undecaprenol | cytosol | 2.7.8.13 | 2042046_._3_._peg_._940 | -
UDP-N-acetylmuramoyl-L-alanyl-gamma-D-glutamyl-meso-2,6-diaminopimeloyl-D-alanyl-D-alanine:undecaprenyl-phosphate phospho-N-acetylmuramoyl-pentapeptide-transferase | Undecaprenylphosphate + UDP-N-acetylmuramoyl-L-alanyl-D-glutamyl-6-carboxy-L-lysyl-D-alanyl- D-alanine ⇌ UMP + Undecaprenyl-diphospho-N-acetylmuramoyl-L-alanyl-D-glutamyl-meso-2-6-diaminopimeloyl-D-alanyl-D-alanine | cytosol | 2.7.8.13 | 2042046_._3_._peg_._940 | -
UDP-N-acetyl-D-glucosamine:undecaprenyl-diphospho-N-acetylmuramoyl-L-alanyl-gamma-D-glutamyl-meso-2,6-diaminopimeloyl-D-alanyl-D-alanine 4-beta-N-acetylglucosaminlytransferase | UDP-N-acetylglucosamine + Undecaprenyl-diphospho-N-acetylmuramoyl-L-alanyl-D-glutamyl-meso-2-6-diaminopimeloyl-D-alanyl-D-alanine ⇌ UDP + Undecaprenyl-diphospho-N-acetylmuramoyl--N-acetylglucosamine-L-ala-D-glu-meso-2-6-diaminopimeloyl-D-ala-D-ala | cytosol | 2.4.1.227 | 2042046_._3_._peg_._942 | -
UDP-N-acetyl-D-glucosamine:N-acetyl-alpha-D-muramyl(oyl-L-Ala-gamma-D-Glu-L-Lys-D-Ala-D-Ala)-diphosphoundecaprenol 4-beta-N-acetylglucosaminlytransferase | UDP-N-acetylglucosamine + MurAc(oyl-L-Ala-D-gamma-Glu-L-Lys-D-Ala-D-Ala)-diphospho- undecaprenol ⇌ UDP + Undecaprenyl-diphospho-N-acetylmuramoyl-(N-acetylglucosamine)-L-alanyl-gamma-D-glutamyl-L-lysyl-D-alanyl-D-alanine | cytosol | 2.4.1.227 | 2042046_._3_._peg_._942 | -
Undecaprenyl-diphospho-N-acetylmuramoyl-(N-acetylglucosamine)-L-alanyl-gamma-D-glutamyl-L-lysyl-D-alanyl-D-alanine:ammonia ligase (ADP-forming) | ATP + NH3 + Undecaprenyl-diphospho-N-acetylmuramoyl-(N-acetylglucosamine)-L-alanyl-gamma-D-glutamyl-L-lysyl-D-alanyl-D-alanine → ADP + Phosphate + H+ + Undecaprenyl-diphospho-N-acetylmuramoyl-(N-acetylglucosamine)-L-alanyl-D-isoglutaminyl-L-lysyl-D-alanyl-D-alanine | cytosol | 6.3.5.- | 2042046_._3_._peg_._2201 | -

Subsystem: Peptidoglycan biosynthesis